L-aspartate degradation II (aerobic) in an organism or community that the file does not name
Subsystem of GCA_002925905.1 (dienerlab/2026_strain_course), a genome-scale metabolic model of an organism or community that the file does not name. It holds 4 reactions and 5 genes.

1. L-Glutamate:ammonia ligase (ADP-forming) (rxn00187_c0), EC 6.3.1.2
   NH3 + ATP + L-Glutamate -> Phosphate + H+ + ADP + L-Glutamine  (cytosol)
   Genes: PRDB01000001_1_277

2. L-Aspartate ammonia-lyase (rxn00347_c0), EC 4.3.1.1
   L-Aspartate -> NH3 + Fumarate  (cytosol)
   Genes: PRDB01000002_1_582 or PRDB01000001_1_619 or PRDB01000006_1_94 or PRDB01000024_1_55

3. glutamine synthetase, putative (rxn31278_c0), EC 6.3.1.2
   NH3 + ATP + Undecaprenyl-diphospho-N-acetylmuramoyl-(N-acetylglucosamine)-L-alanyl-D-glutamyl-L-lysyl-D-alanyl-D-alanine -> Phosphate + H+ + ADP + Undecaprenyl-diphospho-N-acetylmuramoyl-(N-acetylglucosamine)-L-alanyl-D-glutaminyl-L-lysyl-D-alanyl-D-alanine  (cytosol)
   Genes: PRDB01000001_1_277

4. glutamine synthetase, putative (rxn31279_c0), EC 6.3.1.2
   NH3 + ATP + Undecaprenyl-diphospho-N-acetylmuramoyl--N-acetylglucosamine-L-ala-D-glu-meso-2-6-diaminopimeloyl-D-ala-D-ala -> Phosphate + H+ + ADP + Undecaprenyl-diphospho-N-acetylmuramoyl-(N-acetylglucosamine)-L-alanyl-D-glutaminyl-meso-2,6-diaminopimeloyl-D-alanyl-D-alanine  (cytosol)
   Genes: PRDB01000001_1_277

Genes: PRDB01000001_1_277, PRDB01000002_1_582, PRDB01000001_1_619, PRDB01000006_1_94, PRDB01000024_1_55